One subsystem of Model Exported from COBRA Toolbox (emilpaulitz/PCM), a genome-scale metabolic model of an organism or community that the file does not name: 5926 reactions and 125 genes (part 104 of 223).

reaction | equation | compartment | EC | gene rule | PMID
photosystem II | 2 H2O, water [chloroplast] + 4 H+, proton [chloroplast] + 4 Photon [chloroplast] + 2 Plastoquinone-9 [chloroplast] + 0.00847227 prot_G00024 [chloroplast] + 0.00585607 prot_G00137 [chloroplast] + 0.00852701 prot_G00232 [chloroplast] + 0.0043989 prot_G00284 [chloroplast] + 0.00411388 prot_G00503 [chloroplast] + 0.00354605 prot_G00579 [chloroplast] + 0.0105973 prot_G00800 [chloroplast] + 0.00334461 prot_G00816 [chloroplast] + 0.00721216 prot_G01079 [chloroplast] + 0.0170967 prot_G01673 [chloroplast] + 0.0033811 prot_G01684 [chloroplast] + 0.0266649 prot_G01698 [chloroplast] + 0.0118793 prot_G01726 [chloroplast] + 0.0144323 prot_P56761 [chloroplast] + 0.00342562 prot_P56779 [chloroplast] + 0.00150243 prot_P56781 [chloroplast] + 0.0025454 prot_P56782 [chloroplast] + 0.00239724 prot_P56790 [chloroplast] + 0.00163125 prot_P60129 [chloroplast] + 0.00139477 prot_P61839 [chloroplast] + 0.00161446 prot_P62095 [chloroplast] + 0.00152104 prot_P62100 [chloroplast] + 0.00138054 prot_P62109 [chloroplast] + 0.00172321 prot_P62113 [chloroplast] => O2, oxygen [chloroplast] + 4 H+, proton [thylakoidLumen] + 2 Plastoquinol-9 [chloroplast] | several | 1.10.3.9 | ATTanz_1_CG10040 and ATTanz_1_CG10540 and ATTanz_1_CG11250 and ATTanz_1_CG11570 and ATTanz_1_1G15490 and ATTanz_1_1G42390 and ATTanz_1_1G59910 and ATTanz_1_1G70640 and ATTanz_1_2G14190 and ATTanz_1_2G29960 and ATTanz_1_3G30260 and ATTanz_1_3G46540 and ATTanz_1_4G28350 and AtCg00070 and AtCg00080 and AtCg00220 and AtCg00270 and AtCg00300 and AtCg00550 and AtCg00560 and AtCg00570 and AtCg00580 and AtCg00690 and AtCg00700 | -
photosystem II | 2 H2O, water [chloroplast] + 4 H+, proton [chloroplast] + 4 Photon [chloroplast] + 2 Plastoquinone-9 [chloroplast] + 0.00847227 prot_G00024 [chloroplast] + 0.00585607 prot_G00137 [chloroplast] + 0.00852701 prot_G00232 [chloroplast] + 0.0043989 prot_G00284 [chloroplast] + 0.00411388 prot_G00503 [chloroplast] + 0.00354605 prot_G00579 [chloroplast] + 0.00334461 prot_G00816 [chloroplast] + 0.00721216 prot_G01079 [chloroplast] + 0.0106338 prot_G01365 [chloroplast] + 0.0106965 prot_G01588 [chloroplast] + 0.0266649 prot_G01619 [chloroplast] + 0.0033811 prot_G01664 [chloroplast] + 0.0170967 prot_G01731 [chloroplast] + 0.0144323 prot_P56761 [chloroplast] + 0.00342562 prot_P56779 [chloroplast] + 0.00150243 prot_P56781 [chloroplast] + 0.0025454 prot_P56782 [chloroplast] + 0.00239724 prot_P56790 [chloroplast] + 0.00163125 prot_P60129 [chloroplast] + 0.00139477 prot_P61839 [chloroplast] + 0.00161446 prot_P62095 [chloroplast] + 0.00152104 prot_P62100 [chloroplast] + 0.00138054 prot_P62109 [chloroplast] + 0.00172321 prot_P62113 [chloroplast] => O2, oxygen [chloroplast] + 4 H+, proton [thylakoidLumen] + 2 Plastoquinol-9 [chloroplast] | several | 1.10.3.9 | ATTanz_1_CG10360 and ATTanz_1_CG10500 and ATTanz_1_CG11260 and ATTanz_1_CG11450 and ATTanz_1_1G15490 and ATTanz_1_1G42390 and ATTanz_1_1G59910 and ATTanz_1_1G70640 and ATTanz_1_2G14190 and ATTanz_1_2G29960 and ATTanz_1_3G30260 and ATTanz_1_4G28350 and ATTanz_1_5G66040 and AtCg00070 and AtCg00080 and AtCg00220 and AtCg00270 and AtCg00300 and AtCg00550 and AtCg00560 and AtCg00570 and AtCg00580 and AtCg00690 and AtCg00700 | -
photosystem II | 2 H2O, water [chloroplast] + 4 H+, proton [chloroplast] + 4 Photon [chloroplast] + 2 Plastoquinone-9 [chloroplast] + 0.00847227 prot_G00024 [chloroplast] + 0.00585607 prot_G00137 [chloroplast] + 0.00852701 prot_G00232 [chloroplast] + 0.0043989 prot_G00284 [chloroplast] + 0.00411388 prot_G00503 [chloroplast] + 0.00354605 prot_G00579 [chloroplast] + 0.0105973 prot_G00800 [chloroplast] + 0.00334461 prot_G00816 [chloroplast] + 0.00721216 prot_G01079 [chloroplast] + 0.0106965 prot_G01588 [chloroplast] + 0.0033811 prot_G01636 [chloroplast] + 0.0266649 prot_G01698 [chloroplast] + 0.0170967 prot_G01731 [chloroplast] + 0.0144323 prot_P56761 [chloroplast] + 0.00342562 prot_P56779 [chloroplast] + 0.00150243 prot_P56781 [chloroplast] + 0.0025454 prot_P56782 [chloroplast] + 0.00239724 prot_P56790 [chloroplast] + 0.00163125 prot_P60129 [chloroplast] + 0.00139477 prot_P61839 [chloroplast] + 0.00161446 prot_P62095 [chloroplast] + 0.00152104 prot_P62100 [chloroplast] + 0.00138054 prot_P62109 [chloroplast] + 0.00172321 prot_P62113 [chloroplast] => O2, oxygen [chloroplast] + 4 H+, proton [thylakoidLumen] + 2 Plastoquinol-9 [chloroplast] | several | 1.10.3.9 | ATTanz_1_CG10360 and ATTanz_1_CG10540 and ATTanz_1_CG11040 and ATTanz_1_CG11450 and ATTanz_1_1G15490 and ATTanz_1_1G42390 and ATTanz_1_1G59910 and ATTanz_1_1G70640 and ATTanz_1_2G14190 and ATTanz_1_2G29960 and ATTanz_1_3G30260 and ATTanz_1_3G46540 and ATTanz_1_4G28350 and AtCg00070 and AtCg00080 and AtCg00220 and AtCg00270 and AtCg00300 and AtCg00550 and AtCg00560 and AtCg00570 and AtCg00580 and AtCg00690 and AtCg00700 | -
photosystem II | 2 H2O, water [chloroplast] + 4 H+, proton [chloroplast] + 4 Photon [chloroplast] + 2 Plastoquinone-9 [chloroplast] + 0.00847227 prot_G00024 [chloroplast] + 0.00585607 prot_G00137 [chloroplast] + 0.00852701 prot_G00232 [chloroplast] + 0.0043989 prot_G00284 [chloroplast] + 0.00411388 prot_G00503 [chloroplast] + 0.00354605 prot_G00579 [chloroplast] + 0.0105973 prot_G00800 [chloroplast] + 0.00334461 prot_G00816 [chloroplast] + 0.00721216 prot_G01079 [chloroplast] + 0.0106965 prot_G01588 [chloroplast] + 0.0170967 prot_G01601 [chloroplast] + 0.0266649 prot_G01698 [chloroplast] + 0.0033811 prot_G01722 [chloroplast] + 0.0144323 prot_P56761 [chloroplast] + 0.00342562 prot_P56779 [chloroplast] + 0.00150243 prot_P56781 [chloroplast] + 0.0025454 prot_P56782 [chloroplast] + 0.00239724 prot_P56790 [chloroplast] + 0.00163125 prot_P60129 [chloroplast] + 0.00139477 prot_P61839 [chloroplast] + 0.00161446 prot_P62095 [chloroplast] + 0.00152104 prot_P62100 [chloroplast] + 0.00138054 prot_P62109 [chloroplast] + 0.00172321 prot_P62113 [chloroplast] => O2, oxygen [chloroplast] + 4 H+, proton [thylakoidLumen] + 2 Plastoquinol-9 [chloroplast] | several | 1.10.3.9 | ATTanz_1_CG10360 and ATTanz_1_CG10540 and ATTanz_1_CG11030 and ATTanz_1_CG11460 and ATTanz_1_1G15490 and ATTanz_1_1G42390 and ATTanz_1_1G59910 and ATTanz_1_1G70640 and ATTanz_1_2G14190 and ATTanz_1_2G29960 and ATTanz_1_3G30260 and ATTanz_1_3G46540 and ATTanz_1_4G28350 and AtCg00070 and AtCg00080 and AtCg00220 and AtCg00270 and AtCg00300 and AtCg00550 and AtCg00560 and AtCg00570 and AtCg00580 and AtCg00690 and AtCg00700 | -
photosystem II | 2 H2O, water [chloroplast] + 4 H+, proton [chloroplast] + 4 Photon [chloroplast] + 2 Plastoquinone-9 [chloroplast] + 0.00847227 prot_G00024 [chloroplast] + 0.00585607 prot_G00137 [chloroplast] + 0.00852701 prot_G00232 [chloroplast] + 0.0043989 prot_G00284 [chloroplast] + 0.00411388 prot_G00503 [chloroplast] + 0.00354605 prot_G00579 [chloroplast] + 0.0105973 prot_G00800 [chloroplast] + 0.00334461 prot_G00816 [chloroplast] + 0.00721216 prot_G01079 [chloroplast] + 0.0106965 prot_G01588 [chloroplast] + 0.0170967 prot_G01601 [chloroplast] + 0.0033811 prot_G01684 [chloroplast] + 0.014829 prot_G01779 [chloroplast] + 0.0144323 prot_P56761 [chloroplast] + 0.00342562 prot_P56779 [chloroplast] + 0.00150243 prot_P56781 [chloroplast] + 0.0025454 prot_P56782 [chloroplast] + 0.00239724 prot_P56790 [chloroplast] + 0.00163125 prot_P60129 [chloroplast] + 0.00139477 prot_P61839 [chloroplast] + 0.00161446 prot_P62095 [chloroplast] + 0.00152104 prot_P62100 [chloroplast] + 0.00138054 prot_P62109 [chloroplast] + 0.00172321 prot_P62113 [chloroplast] => O2, oxygen [chloroplast] + 4 H+, proton [thylakoidLumen] + 2 Plastoquinol-9 [chloroplast] | several | 1.10.3.9 | ATTanz_1_CG10360 and ATTanz_1_CG10430 and ATTanz_1_CG11030 and ATTanz_1_CG11570 and ATTanz_1_1G15490 and ATTanz_1_1G42390 and ATTanz_1_1G59910 and ATTanz_1_1G70640 and ATTanz_1_2G14190 and ATTanz_1_2G29960 and ATTanz_1_3G30260 and ATTanz_1_3G46540 and ATTanz_1_4G28350 and AtCg00070 and AtCg00080 and AtCg00220 and AtCg00270 and AtCg00300 and AtCg00550 and AtCg00560 and AtCg00570 and AtCg00580 and AtCg00690 and AtCg00700 | -
photosystem II | 2 H2O, water [chloroplast] + 4 H+, proton [chloroplast] + 4 Photon [chloroplast] + 2 Plastoquinone-9 [chloroplast] + 0.00847227 prot_G00024 [chloroplast] + 0.00585607 prot_G00137 [chloroplast] + 0.00852701 prot_G00232 [chloroplast] + 0.0043989 prot_G00284 [chloroplast] + 0.00411388 prot_G00503 [chloroplast] + 0.00354605 prot_G00579 [chloroplast] + 0.0105973 prot_G00800 [chloroplast] + 0.00334461 prot_G00816 [chloroplast] + 0.00721216 prot_G01079 [chloroplast] + 0.0118793 prot_G01589 [chloroplast] + 0.0170967 prot_G01639 [chloroplast] + 0.0033811 prot_G01684 [chloroplast] + 0.0266649 prot_G01696 [chloroplast] + 0.0144323 prot_P56761 [chloroplast] + 0.00342562 prot_P56779 [chloroplast] + 0.00150243 prot_P56781 [chloroplast] + 0.0025454 prot_P56782 [chloroplast] + 0.00239724 prot_P56790 [chloroplast] + 0.00163125 prot_P60129 [chloroplast] + 0.00139477 prot_P61839 [chloroplast] + 0.00161446 prot_P62095 [chloroplast] + 0.00152104 prot_P62100 [chloroplast] + 0.00138054 prot_P62109 [chloroplast] + 0.00172321 prot_P62113 [chloroplast] => O2, oxygen [chloroplast] + 4 H+, proton [thylakoidLumen] + 2 Plastoquinol-9 [chloroplast] | several | 1.10.3.9 | ATTanz_1_CG10300 and ATTanz_1_CG10590 and ATTanz_1_CG10930 and ATTanz_1_CG11570 and ATTanz_1_1G15490 and ATTanz_1_1G42390 and ATTanz_1_1G59910 and ATTanz_1_1G70640 and ATTanz_1_2G14190 and ATTanz_1_2G29960 and ATTanz_1_3G30260 and ATTanz_1_3G46540 and ATTanz_1_4G28350 and AtCg00070 and AtCg00080 and AtCg00220 and AtCg00270 and AtCg00300 and AtCg00550 and AtCg00560 and AtCg00570 and AtCg00580 and AtCg00690 and AtCg00700 | -
photosystem II | 2 H2O, water [chloroplast] + 4 H+, proton [chloroplast] + 4 Photon [chloroplast] + 2 Plastoquinone-9 [chloroplast] + 0.00847227 prot_G00024 [chloroplast] + 0.00585607 prot_G00137 [chloroplast] + 0.00852701 prot_G00232 [chloroplast] + 0.0043989 prot_G00284 [chloroplast] + 0.00411388 prot_G00503 [chloroplast] + 0.00354605 prot_G00579 [chloroplast] + 0.0105973 prot_G00800 [chloroplast] + 0.00334461 prot_G00816 [chloroplast] + 0.00721216 prot_G01079 [chloroplast] + 0.0033811 prot_G01664 [chloroplast] + 0.0266649 prot_G01696 [chloroplast] + 0.0118793 prot_G01706 [chloroplast] + 0.0167511 prot_G01767 [chloroplast] + 0.0144323 prot_P56761 [chloroplast] + 0.00342562 prot_P56779 [chloroplast] + 0.00150243 prot_P56781 [chloroplast] + 0.0025454 prot_P56782 [chloroplast] + 0.00239724 prot_P56790 [chloroplast] + 0.00163125 prot_P60129 [chloroplast] + 0.00139477 prot_P61839 [chloroplast] + 0.00161446 prot_P62095 [chloroplast] + 0.00152104 prot_P62100 [chloroplast] + 0.00138054 prot_P62109 [chloroplast] + 0.00172321 prot_P62113 [chloroplast] => O2, oxygen [chloroplast] + 4 H+, proton [thylakoidLumen] + 2 Plastoquinol-9 [chloroplast] | several | 1.10.3.9 | ATTanz_1_CG10190 and ATTanz_1_CG10590 and ATTanz_1_CG11260 and ATTanz_1_CG11350 and ATTanz_1_1G15490 and ATTanz_1_1G42390 and ATTanz_1_1G59910 and ATTanz_1_1G70640 and ATTanz_1_2G14190 and ATTanz_1_2G29960 and ATTanz_1_3G30260 and ATTanz_1_3G46540 and ATTanz_1_4G28350 and AtCg00070 and AtCg00080 and AtCg00220 and AtCg00270 and AtCg00300 and AtCg00550 and AtCg00560 and AtCg00570 and AtCg00580 and AtCg00690 and AtCg00700 | -
photosystem II | 2 H2O, water [chloroplast] + 4 H+, proton [chloroplast] + 4 Photon [chloroplast] + 2 Plastoquinone-9 [chloroplast] + 0.00847227 prot_G00024 [chloroplast] + 0.00585607 prot_G00137 [chloroplast] + 0.00852701 prot_G00232 [chloroplast] + 0.0043989 prot_G00284 [chloroplast] + 0.00411388 prot_G00503 [chloroplast] + 0.00354605 prot_G00579 [chloroplast] + 0.0105973 prot_G00800 [chloroplast] + 0.00334461 prot_G00816 [chloroplast] + 0.00721216 prot_G01079 [chloroplast] + 0.0170967 prot_G01673 [chloroplast] + 0.0266649 prot_G01696 [chloroplast] + 0.0118793 prot_G01706 [chloroplast] + 0.0033811 prot_G01765 [chloroplast] + 0.0144323 prot_P56761 [chloroplast] + 0.00342562 prot_P56779 [chloroplast] + 0.00150243 prot_P56781 [chloroplast] + 0.0025454 prot_P56782 [chloroplast] + 0.00239724 prot_P56790 [chloroplast] + 0.00163125 prot_P60129 [chloroplast] + 0.00139477 prot_P61839 [chloroplast] + 0.00161446 prot_P62095 [chloroplast] + 0.00152104 prot_P62100 [chloroplast] + 0.00138054 prot_P62109 [chloroplast] + 0.00172321 prot_P62113 [chloroplast] => O2, oxygen [chloroplast] + 4 H+, proton [thylakoidLumen] + 2 Plastoquinol-9 [chloroplast] | several | 1.10.3.9 | ATTanz_1_CG10190 and ATTanz_1_CG10590 and ATTanz_1_CG11250 and ATTanz_1_CG11360 and ATTanz_1_1G15490 and ATTanz_1_1G42390 and ATTanz_1_1G59910 and ATTanz_1_1G70640 and ATTanz_1_2G14190 and ATTanz_1_2G29960 and ATTanz_1_3G30260 and ATTanz_1_3G46540 and ATTanz_1_4G28350 and AtCg00070 and AtCg00080 and AtCg00220 and AtCg00270 and AtCg00300 and AtCg00550 and AtCg00560 and AtCg00570 and AtCg00580 and AtCg00690 and AtCg00700 | -
photosystem II | 2 H2O, water [chloroplast] + 4 H+, proton [chloroplast] + 4 Photon [chloroplast] + 2 Plastoquinone-9 [chloroplast] + 0.00847227 prot_G00024 [chloroplast] + 0.00585607 prot_G00137 [chloroplast] + 0.00852701 prot_G00232 [chloroplast] + 0.0043989 prot_G00284 [chloroplast] + 0.00411388 prot_G00503 [chloroplast] + 0.00354605 prot_G00579 [chloroplast] + 0.0105973 prot_G00800 [chloroplast] + 0.00334461 prot_G00816 [chloroplast] + 0.00721216 prot_G01079 [chloroplast] + 0.0266649 prot_G01696 [chloroplast] + 0.0118793 prot_G01706 [chloroplast] + 0.0170967 prot_G01731 [chloroplast] + 0.0033811 prot_G01740 [chloroplast] + 0.0144323 prot_P56761 [chloroplast] + 0.00342562 prot_P56779 [chloroplast] + 0.00150243 prot_P56781 [chloroplast] + 0.0025454 prot_P56782 [chloroplast] + 0.00239724 prot_P56790 [chloroplast] + 0.00163125 prot_P60129 [chloroplast] + 0.00139477 prot_P61839 [chloroplast] + 0.00161446 prot_P62095 [chloroplast] + 0.00152104 prot_P62100 [chloroplast] + 0.00138054 prot_P62109 [chloroplast] + 0.00172321 prot_P62113 [chloroplast] => O2, oxygen [chloroplast] + 4 H+, proton [thylakoidLumen] + 2 Plastoquinol-9 [chloroplast] | several | 1.10.3.9 | ATTanz_1_CG10190 and ATTanz_1_CG10590 and ATTanz_1_CG11160 and ATTanz_1_CG11450 and ATTanz_1_1G15490 and ATTanz_1_1G42390 and ATTanz_1_1G59910 and ATTanz_1_1G70640 and ATTanz_1_2G14190 and ATTanz_1_2G29960 and ATTanz_1_3G30260 and ATTanz_1_3G46540 and ATTanz_1_4G28350 and AtCg00070 and AtCg00080 and AtCg00220 and AtCg00270 and AtCg00300 and AtCg00550 and AtCg00560 and AtCg00570 and AtCg00580 and AtCg00690 and AtCg00700 | -
photosystem II | 2 H2O, water [chloroplast] + 4 H+, proton [chloroplast] + 4 Photon [chloroplast] + 2 Plastoquinone-9 [chloroplast] + 0.00847227 prot_G00024 [chloroplast] + 0.00585607 prot_G00137 [chloroplast] + 0.00852701 prot_G00232 [chloroplast] + 0.0043989 prot_G00284 [chloroplast] + 0.00411388 prot_G00503 [chloroplast] + 0.00354605 prot_G00579 [chloroplast] + 0.0105973 prot_G00800 [chloroplast] + 0.00334461 prot_G00816 [chloroplast] + 0.00721216 prot_G01079 [chloroplast] + 0.0266649 prot_G01696 [chloroplast] + 0.0118793 prot_G01706 [chloroplast] + 0.0170967 prot_G01717 [chloroplast] + 0.0033811 prot_G01722 [chloroplast] + 0.0144323 prot_P56761 [chloroplast] + 0.00342562 prot_P56779 [chloroplast] + 0.00150243 prot_P56781 [chloroplast] + 0.0025454 prot_P56782 [chloroplast] + 0.00239724 prot_P56790 [chloroplast] + 0.00163125 prot_P60129 [chloroplast] + 0.00139477 prot_P61839 [chloroplast] + 0.00161446 prot_P62095 [chloroplast] + 0.00152104 prot_P62100 [chloroplast] + 0.00138054 prot_P62109 [chloroplast] + 0.00172321 prot_P62113 [chloroplast] => O2, oxygen [chloroplast] + 4 H+, proton [thylakoidLumen] + 2 Plastoquinol-9 [chloroplast] | several | 1.10.3.9 | ATTanz_1_CG10190 and ATTanz_1_CG10590 and ATTanz_1_CG11150 and ATTanz_1_CG11460 and ATTanz_1_1G15490 and ATTanz_1_1G42390 and ATTanz_1_1G59910 and ATTanz_1_1G70640 and ATTanz_1_2G14190 and ATTanz_1_2G29960 and ATTanz_1_3G30260 and ATTanz_1_3G46540 and ATTanz_1_4G28350 and AtCg00070 and AtCg00080 and AtCg00220 and AtCg00270 and AtCg00300 and AtCg00550 and AtCg00560 and AtCg00570 and AtCg00580 and AtCg00690 and AtCg00700 | -
photosystem II | 2 H2O, water [chloroplast] + 4 H+, proton [chloroplast] + 4 Photon [chloroplast] + 2 Plastoquinone-9 [chloroplast] + 0.00847227 prot_G00024 [chloroplast] + 0.00585607 prot_G00137 [chloroplast] + 0.00852701 prot_G00232 [chloroplast] + 0.0043989 prot_G00284 [chloroplast] + 0.00411388 prot_G00503 [chloroplast] + 0.00354605 prot_G00579 [chloroplast] + 0.0105973 prot_G00800 [chloroplast] + 0.00334461 prot_G00816 [chloroplast] + 0.00721216 prot_G01079 [chloroplast] + 0.0266649 prot_G01698 [chloroplast] + 0.0118793 prot_G01726 [chloroplast] + 0.0170967 prot_G01731 [chloroplast] + 0.0033811 prot_G01765 [chloroplast] + 0.0144323 prot_P56761 [chloroplast] + 0.00342562 prot_P56779 [chloroplast] + 0.00150243 prot_P56781 [chloroplast] + 0.0025454 prot_P56782 [chloroplast] + 0.00239724 prot_P56790 [chloroplast] + 0.00163125 prot_P60129 [chloroplast] + 0.00139477 prot_P61839 [chloroplast] + 0.00161446 prot_P62095 [chloroplast] + 0.00152104 prot_P62100 [chloroplast] + 0.00138054 prot_P62109 [chloroplast] + 0.00172321 prot_P62113 [chloroplast] => O2, oxygen [chloroplast] + 4 H+, proton [thylakoidLumen] + 2 Plastoquinol-9 [chloroplast] | several | 1.10.3.9 | ATTanz_1_CG10040 and ATTanz_1_CG10540 and ATTanz_1_CG11360 and ATTanz_1_CG11450 and ATTanz_1_1G15490 and ATTanz_1_1G42390 and ATTanz_1_1G59910 and ATTanz_1_1G70640 and ATTanz_1_2G14190 and ATTanz_1_2G29960 and ATTanz_1_3G30260 and ATTanz_1_3G46540 and ATTanz_1_4G28350 and AtCg00070 and AtCg00080 and AtCg00220 and AtCg00270 and AtCg00300 and AtCg00550 and AtCg00560 and AtCg00570 and AtCg00580 and AtCg00690 and AtCg00700 | -
photosystem II | 2 H2O, water [chloroplast] + 4 H+, proton [chloroplast] + 4 Photon [chloroplast] + 2 Plastoquinone-9 [chloroplast] + 0.00847227 prot_G00024 [chloroplast] + 0.00585607 prot_G00137 [chloroplast] + 0.00852701 prot_G00232 [chloroplast] + 0.0043989 prot_G00284 [chloroplast] + 0.00411388 prot_G00503 [chloroplast] + 0.00354605 prot_G00579 [chloroplast] + 0.0105973 prot_G00800 [chloroplast] + 0.00334461 prot_G00816 [chloroplast] + 0.00721216 prot_G01079 [chloroplast] + 0.0266649 prot_G01698 [chloroplast] + 0.0033811 prot_G01722 [chloroplast] + 0.0118793 prot_G01726 [chloroplast] + 0.0167511 prot_G01767 [chloroplast] + 0.0144323 prot_P56761 [chloroplast] + 0.00342562 prot_P56779 [chloroplast] + 0.00150243 prot_P56781 [chloroplast] + 0.0025454 prot_P56782 [chloroplast] + 0.00239724 prot_P56790 [chloroplast] + 0.00163125 prot_P60129 [chloroplast] + 0.00139477 prot_P61839 [chloroplast] + 0.00161446 prot_P62095 [chloroplast] + 0.00152104 prot_P62100 [chloroplast] + 0.00138054 prot_P62109 [chloroplast] + 0.00172321 prot_P62113 [chloroplast] => O2, oxygen [chloroplast] + 4 H+, proton [thylakoidLumen] + 2 Plastoquinol-9 [chloroplast] | several | 1.10.3.9 | ATTanz_1_CG10040 and ATTanz_1_CG10540 and ATTanz_1_CG11350 and ATTanz_1_CG11460 and ATTanz_1_1G15490 and ATTanz_1_1G42390 and ATTanz_1_1G59910 and ATTanz_1_1G70640 and ATTanz_1_2G14190 and ATTanz_1_2G29960 and ATTanz_1_3G30260 and ATTanz_1_3G46540 and ATTanz_1_4G28350 and AtCg00070 and AtCg00080 and AtCg00220 and AtCg00270 and AtCg00300 and AtCg00550 and AtCg00560 and AtCg00570 and AtCg00580 and AtCg00690 and AtCg00700 | -
photosystem II | 2 H2O, water [chloroplast] + 4 H+, proton [chloroplast] + 4 Photon [chloroplast] + 2 Plastoquinone-9 [chloroplast] + 0.00847227 prot_G00024 [chloroplast] + 0.00585607 prot_G00137 [chloroplast] + 0.00852701 prot_G00232 [chloroplast] + 0.0043989 prot_G00284 [chloroplast] + 0.00411388 prot_G00503 [chloroplast] + 0.00354605 prot_G00579 [chloroplast] + 0.00334461 prot_G00816 [chloroplast] + 0.00721216 prot_G01079 [chloroplast] + 0.0106338 prot_G01365 [chloroplast] + 0.0106965 prot_G01588 [chloroplast] + 0.0266649 prot_G01619 [chloroplast] + 0.0170967 prot_G01673 [chloroplast] + 0.0033811 prot_G01722 [chloroplast] + 0.0144323 prot_P56761 [chloroplast] + 0.00342562 prot_P56779 [chloroplast] + 0.00150243 prot_P56781 [chloroplast] + 0.0025454 prot_P56782 [chloroplast] + 0.00239724 prot_P56790 [chloroplast] + 0.00163125 prot_P60129 [chloroplast] + 0.00139477 prot_P61839 [chloroplast] + 0.00161446 prot_P62095 [chloroplast] + 0.00152104 prot_P62100 [chloroplast] + 0.00138054 prot_P62109 [chloroplast] + 0.00172321 prot_P62113 [chloroplast] => O2, oxygen [chloroplast] + 4 H+, proton [thylakoidLumen] + 2 Plastoquinol-9 [chloroplast] | several | 1.10.3.9 | ATTanz_1_CG10360 and ATTanz_1_CG10500 and ATTanz_1_CG11250 and ATTanz_1_CG11460 and ATTanz_1_1G15490 and ATTanz_1_1G42390 and ATTanz_1_1G59910 and ATTanz_1_1G70640 and ATTanz_1_2G14190 and ATTanz_1_2G29960 and ATTanz_1_3G30260 and ATTanz_1_4G28350 and ATTanz_1_5G66040 and AtCg00070 and AtCg00080 and AtCg00220 and AtCg00270 and AtCg00300 and AtCg00550 and AtCg00560 and AtCg00570 and AtCg00580 and AtCg00690 and AtCg00700 | -
photosystem II | 2 H2O, water [chloroplast] + 4 H+, proton [chloroplast] + 4 Photon [chloroplast] + 2 Plastoquinone-9 [chloroplast] + 0.00847227 prot_G00024 [chloroplast] + 0.00585607 prot_G00137 [chloroplast] + 0.00852701 prot_G00232 [chloroplast] + 0.0043989 prot_G00284 [chloroplast] + 0.00411388 prot_G00503 [chloroplast] + 0.00354605 prot_G00579 [chloroplast] + 0.0105973 prot_G00800 [chloroplast] + 0.00334461 prot_G00816 [chloroplast] + 0.00721216 prot_G01079 [chloroplast] + 0.0033811 prot_G01684 [chloroplast] + 0.0118793 prot_G01726 [chloroplast] + 0.0167511 prot_G01767 [chloroplast] + 0.014829 prot_G01779 [chloroplast] + 0.0144323 prot_P56761 [chloroplast] + 0.00342562 prot_P56779 [chloroplast] + 0.00150243 prot_P56781 [chloroplast] + 0.0025454 prot_P56782 [chloroplast] + 0.00239724 prot_P56790 [chloroplast] + 0.00163125 prot_P60129 [chloroplast] + 0.00139477 prot_P61839 [chloroplast] + 0.00161446 prot_P62095 [chloroplast] + 0.00152104 prot_P62100 [chloroplast] + 0.00138054 prot_P62109 [chloroplast] + 0.00172321 prot_P62113 [chloroplast] => O2, oxygen [chloroplast] + 4 H+, proton [thylakoidLumen] + 2 Plastoquinol-9 [chloroplast] | several | 1.10.3.9 | ATTanz_1_CG10040 and ATTanz_1_CG10430 and ATTanz_1_CG11350 and ATTanz_1_CG11570 and ATTanz_1_1G15490 and ATTanz_1_1G42390 and ATTanz_1_1G59910 and ATTanz_1_1G70640 and ATTanz_1_2G14190 and ATTanz_1_2G29960 and ATTanz_1_3G30260 and ATTanz_1_3G46540 and ATTanz_1_4G28350 and AtCg00070 and AtCg00080 and AtCg00220 and AtCg00270 and AtCg00300 and AtCg00550 and AtCg00560 and AtCg00570 and AtCg00580 and AtCg00690 and AtCg00700 | -
photosystem II | 2 H2O, water [chloroplast] + 4 H+, proton [chloroplast] + 4 Photon [chloroplast] + 2 Plastoquinone-9 [chloroplast] + 0.00847227 prot_G00024 [chloroplast] + 0.00585607 prot_G00137 [chloroplast] + 0.00852701 prot_G00232 [chloroplast] + 0.0043989 prot_G00284 [chloroplast] + 0.00411388 prot_G00503 [chloroplast] + 0.00354605 prot_G00579 [chloroplast] + 0.0105973 prot_G00800 [chloroplast] + 0.00334461 prot_G00816 [chloroplast] + 0.00721216 prot_G01079 [chloroplast] + 0.0118793 prot_G01589 [chloroplast] + 0.0033811 prot_G01636 [chloroplast] + 0.0266649 prot_G01696 [chloroplast] + 0.0170967 prot_G01731 [chloroplast] + 0.0144323 prot_P56761 [chloroplast] + 0.00342562 prot_P56779 [chloroplast] + 0.00150243 prot_P56781 [chloroplast] + 0.0025454 prot_P56782 [chloroplast] + 0.00239724 prot_P56790 [chloroplast] + 0.00163125 prot_P60129 [chloroplast] + 0.00139477 prot_P61839 [chloroplast] + 0.00161446 prot_P62095 [chloroplast] + 0.00152104 prot_P62100 [chloroplast] + 0.00138054 prot_P62109 [chloroplast] + 0.00172321 prot_P62113 [chloroplast] => O2, oxygen [chloroplast] + 4 H+, proton [thylakoidLumen] + 2 Plastoquinol-9 [chloroplast] | several | 1.10.3.9 | ATTanz_1_CG10300 and ATTanz_1_CG10590 and ATTanz_1_CG11040 and ATTanz_1_CG11450 and ATTanz_1_1G15490 and ATTanz_1_1G42390 and ATTanz_1_1G59910 and ATTanz_1_1G70640 and ATTanz_1_2G14190 and ATTanz_1_2G29960 and ATTanz_1_3G30260 and ATTanz_1_3G46540 and ATTanz_1_4G28350 and AtCg00070 and AtCg00080 and AtCg00220 and AtCg00270 and AtCg00300 and AtCg00550 and AtCg00560 and AtCg00570 and AtCg00580 and AtCg00690 and AtCg00700 | -
photosystem II | 2 H2O, water [chloroplast] + 4 H+, proton [chloroplast] + 4 Photon [chloroplast] + 2 Plastoquinone-9 [chloroplast] + 0.00847227 prot_G00024 [chloroplast] + 0.00585607 prot_G00137 [chloroplast] + 0.00852701 prot_G00232 [chloroplast] + 0.0043989 prot_G00284 [chloroplast] + 0.00411388 prot_G00503 [chloroplast] + 0.00354605 prot_G00579 [chloroplast] + 0.0105973 prot_G00800 [chloroplast] + 0.00334461 prot_G00816 [chloroplast] + 0.00721216 prot_G01079 [chloroplast] + 0.0118793 prot_G01589 [chloroplast] + 0.0170967 prot_G01601 [chloroplast] + 0.0266649 prot_G01696 [chloroplast] + 0.0033811 prot_G01722 [chloroplast] + 0.0144323 prot_P56761 [chloroplast] + 0.00342562 prot_P56779 [chloroplast] + 0.00150243 prot_P56781 [chloroplast] + 0.0025454 prot_P56782 [chloroplast] + 0.00239724 prot_P56790 [chloroplast] + 0.00163125 prot_P60129 [chloroplast] + 0.00139477 prot_P61839 [chloroplast] + 0.00161446 prot_P62095 [chloroplast] + 0.00152104 prot_P62100 [chloroplast] + 0.00138054 prot_P62109 [chloroplast] + 0.00172321 prot_P62113 [chloroplast] => O2, oxygen [chloroplast] + 4 H+, proton [thylakoidLumen] + 2 Plastoquinol-9 [chloroplast] | several | 1.10.3.9 | ATTanz_1_CG10300 and ATTanz_1_CG10590 and ATTanz_1_CG11030 and ATTanz_1_CG11460 and ATTanz_1_1G15490 and ATTanz_1_1G42390 and ATTanz_1_1G59910 and ATTanz_1_1G70640 and ATTanz_1_2G14190 and ATTanz_1_2G29960 and ATTanz_1_3G30260 and ATTanz_1_3G46540 and ATTanz_1_4G28350 and AtCg00070 and AtCg00080 and AtCg00220 and AtCg00270 and AtCg00300 and AtCg00550 and AtCg00560 and AtCg00570 and AtCg00580 and AtCg00690 and AtCg00700 | -
photosystem II | 2 H2O, water [chloroplast] + 4 H+, proton [chloroplast] + 4 Photon [chloroplast] + 2 Plastoquinone-9 [chloroplast] + 0.00847227 prot_G00024 [chloroplast] + 0.00585607 prot_G00137 [chloroplast] + 0.00852701 prot_G00232 [chloroplast] + 0.0043989 prot_G00284 [chloroplast] + 0.00411388 prot_G00503 [chloroplast] + 0.00354605 prot_G00579 [chloroplast] + 0.0105973 prot_G00800 [chloroplast] + 0.00334461 prot_G00816 [chloroplast] + 0.00721216 prot_G01079 [chloroplast] + 0.0170967 prot_G01601 [chloroplast] + 0.0033811 prot_G01684 [chloroplast] + 0.0266649 prot_G01696 [chloroplast] + 0.0118793 prot_G01706 [chloroplast] + 0.0144323 prot_P56761 [chloroplast] + 0.00342562 prot_P56779 [chloroplast] + 0.00150243 prot_P56781 [chloroplast] + 0.0025454 prot_P56782 [chloroplast] + 0.00239724 prot_P56790 [chloroplast] + 0.00163125 prot_P60129 [chloroplast] + 0.00139477 prot_P61839 [chloroplast] + 0.00161446 prot_P62095 [chloroplast] + 0.00152104 prot_P62100 [chloroplast] + 0.00138054 prot_P62109 [chloroplast] + 0.00172321 prot_P62113 [chloroplast] => O2, oxygen [chloroplast] + 4 H+, proton [thylakoidLumen] + 2 Plastoquinol-9 [chloroplast] | several | 1.10.3.9 | ATTanz_1_CG10190 and ATTanz_1_CG10590 and ATTanz_1_CG11030 and ATTanz_1_CG11570 and ATTanz_1_1G15490 and ATTanz_1_1G42390 and ATTanz_1_1G59910 and ATTanz_1_1G70640 and ATTanz_1_2G14190 and ATTanz_1_2G29960 and ATTanz_1_3G30260 and ATTanz_1_3G46540 and ATTanz_1_4G28350 and AtCg00070 and AtCg00080 and AtCg00220 and AtCg00270 and AtCg00300 and AtCg00550 and AtCg00560 and AtCg00570 and AtCg00580 and AtCg00690 and AtCg00700 | -
photosystem II | 2 H2O, water [chloroplast] + 4 H+, proton [chloroplast] + 4 Photon [chloroplast] + 2 Plastoquinone-9 [chloroplast] + 0.00847227 prot_G00024 [chloroplast] + 0.00585607 prot_G00137 [chloroplast] + 0.00852701 prot_G00232 [chloroplast] + 0.0043989 prot_G00284 [chloroplast] + 0.00411388 prot_G00503 [chloroplast] + 0.00354605 prot_G00579 [chloroplast] + 0.0105973 prot_G00800 [chloroplast] + 0.00334461 prot_G00816 [chloroplast] + 0.00721216 prot_G01079 [chloroplast] + 0.0033811 prot_G01722 [chloroplast] + 0.0118793 prot_G01726 [chloroplast] + 0.0170967 prot_G01731 [chloroplast] + 0.014829 prot_G01779 [chloroplast] + 0.0144323 prot_P56761 [chloroplast] + 0.00342562 prot_P56779 [chloroplast] + 0.00150243 prot_P56781 [chloroplast] + 0.0025454 prot_P56782 [chloroplast] + 0.00239724 prot_P56790 [chloroplast] + 0.00163125 prot_P60129 [chloroplast] + 0.00139477 prot_P61839 [chloroplast] + 0.00161446 prot_P62095 [chloroplast] + 0.00152104 prot_P62100 [chloroplast] + 0.00138054 prot_P62109 [chloroplast] + 0.00172321 prot_P62113 [chloroplast] => O2, oxygen [chloroplast] + 4 H+, proton [thylakoidLumen] + 2 Plastoquinol-9 [chloroplast] | several | 1.10.3.9 | ATTanz_1_CG10040 and ATTanz_1_CG10430 and ATTanz_1_CG11450 and ATTanz_1_CG11460 and ATTanz_1_1G15490 and ATTanz_1_1G42390 and ATTanz_1_1G59910 and ATTanz_1_1G70640 and ATTanz_1_2G14190 and ATTanz_1_2G29960 and ATTanz_1_3G30260 and ATTanz_1_3G46540 and ATTanz_1_4G28350 and AtCg00070 and AtCg00080 and AtCg00220 and AtCg00270 and AtCg00300 and AtCg00550 and AtCg00560 and AtCg00570 and AtCg00580 and AtCg00690 and AtCg00700 | -
photosystem II | 2 H2O, water [chloroplast] + 4 H+, proton [chloroplast] + 4 Photon [chloroplast] + 2 Plastoquinone-9 [chloroplast] + 0.00847227 prot_G00024 [chloroplast] + 0.00585607 prot_G00137 [chloroplast] + 0.00852701 prot_G00232 [chloroplast] + 0.0043989 prot_G00284 [chloroplast] + 0.00411388 prot_G00503 [chloroplast] + 0.00354605 prot_G00579 [chloroplast] + 0.0105973 prot_G00800 [chloroplast] + 0.00334461 prot_G00816 [chloroplast] + 0.00721216 prot_G01079 [chloroplast] + 0.0106965 prot_G01588 [chloroplast] + 0.0266649 prot_G01619 [chloroplast] + 0.0033811 prot_G01664 [chloroplast] + 0.0170967 prot_G01673 [chloroplast] + 0.0144323 prot_P56761 [chloroplast] + 0.00342562 prot_P56779 [chloroplast] + 0.00150243 prot_P56781 [chloroplast] + 0.0025454 prot_P56782 [chloroplast] + 0.00239724 prot_P56790 [chloroplast] + 0.00163125 prot_P60129 [chloroplast] + 0.00139477 prot_P61839 [chloroplast] + 0.00161446 prot_P62095 [chloroplast] + 0.00152104 prot_P62100 [chloroplast] + 0.00138054 prot_P62109 [chloroplast] + 0.00172321 prot_P62113 [chloroplast] => O2, oxygen [chloroplast] + 4 H+, proton [thylakoidLumen] + 2 Plastoquinol-9 [chloroplast] | several | 1.10.3.9 | ATTanz_1_CG10360 and ATTanz_1_CG10500 and ATTanz_1_CG11250 and ATTanz_1_CG11260 and ATTanz_1_1G15490 and ATTanz_1_1G42390 and ATTanz_1_1G59910 and ATTanz_1_1G70640 and ATTanz_1_2G14190 and ATTanz_1_2G29960 and ATTanz_1_3G30260 and ATTanz_1_3G46540 and ATTanz_1_4G28350 and AtCg00070 and AtCg00080 and AtCg00220 and AtCg00270 and AtCg00300 and AtCg00550 and AtCg00560 and AtCg00570 and AtCg00580 and AtCg00690 and AtCg00700 | -
photosystem II | 2 H2O, water [chloroplast] + 4 H+, proton [chloroplast] + 4 Photon [chloroplast] + 2 Plastoquinone-9 [chloroplast] + 0.00847227 prot_G00024 [chloroplast] + 0.00585607 prot_G00137 [chloroplast] + 0.00852701 prot_G00232 [chloroplast] + 0.0043989 prot_G00284 [chloroplast] + 0.00411388 prot_G00503 [chloroplast] + 0.00354605 prot_G00579 [chloroplast] + 0.0105973 prot_G00800 [chloroplast] + 0.00334461 prot_G00816 [chloroplast] + 0.00721216 prot_G01079 [chloroplast] + 0.0106965 prot_G01588 [chloroplast] + 0.0266649 prot_G01619 [chloroplast] + 0.0033811 prot_G01740 [chloroplast] + 0.0167511 prot_G01767 [chloroplast] + 0.0144323 prot_P56761 [chloroplast] + 0.00342562 prot_P56779 [chloroplast] + 0.00150243 prot_P56781 [chloroplast] + 0.0025454 prot_P56782 [chloroplast] + 0.00239724 prot_P56790 [chloroplast] + 0.00163125 prot_P60129 [chloroplast] + 0.00139477 prot_P61839 [chloroplast] + 0.00161446 prot_P62095 [chloroplast] + 0.00152104 prot_P62100 [chloroplast] + 0.00138054 prot_P62109 [chloroplast] + 0.00172321 prot_P62113 [chloroplast] => O2, oxygen [chloroplast] + 4 H+, proton [thylakoidLumen] + 2 Plastoquinol-9 [chloroplast] | several | 1.10.3.9 | ATTanz_1_CG10360 and ATTanz_1_CG10500 and ATTanz_1_CG11160 and ATTanz_1_CG11350 and ATTanz_1_1G15490 and ATTanz_1_1G42390 and ATTanz_1_1G59910 and ATTanz_1_1G70640 and ATTanz_1_2G14190 and ATTanz_1_2G29960 and ATTanz_1_3G30260 and ATTanz_1_3G46540 and ATTanz_1_4G28350 and AtCg00070 and AtCg00080 and AtCg00220 and AtCg00270 and AtCg00300 and AtCg00550 and AtCg00560 and AtCg00570 and AtCg00580 and AtCg00690 and AtCg00700 | -
photosystem II | 2 H2O, water [chloroplast] + 4 H+, proton [chloroplast] + 4 Photon [chloroplast] + 2 Plastoquinone-9 [chloroplast] + 0.00847227 prot_G00024 [chloroplast] + 0.00585607 prot_G00137 [chloroplast] + 0.00852701 prot_G00232 [chloroplast] + 0.0043989 prot_G00284 [chloroplast] + 0.00411388 prot_G00503 [chloroplast] + 0.00354605 prot_G00579 [chloroplast] + 0.0105973 prot_G00800 [chloroplast] + 0.00334461 prot_G00816 [chloroplast] + 0.00721216 prot_G01079 [chloroplast] + 0.0106965 prot_G01588 [chloroplast] + 0.0266649 prot_G01619 [chloroplast] + 0.0170967 prot_G01717 [chloroplast] + 0.0033811 prot_G01765 [chloroplast] + 0.0144323 prot_P56761 [chloroplast] + 0.00342562 prot_P56779 [chloroplast] + 0.00150243 prot_P56781 [chloroplast] + 0.0025454 prot_P56782 [chloroplast] + 0.00239724 prot_P56790 [chloroplast] + 0.00163125 prot_P60129 [chloroplast] + 0.00139477 prot_P61839 [chloroplast] + 0.00161446 prot_P62095 [chloroplast] + 0.00152104 prot_P62100 [chloroplast] + 0.00138054 prot_P62109 [chloroplast] + 0.00172321 prot_P62113 [chloroplast] => O2, oxygen [chloroplast] + 4 H+, proton [thylakoidLumen] + 2 Plastoquinol-9 [chloroplast] | several | 1.10.3.9 | ATTanz_1_CG10360 and ATTanz_1_CG10500 and ATTanz_1_CG11150 and ATTanz_1_CG11360 and ATTanz_1_1G15490 and ATTanz_1_1G42390 and ATTanz_1_1G59910 and ATTanz_1_1G70640 and ATTanz_1_2G14190 and ATTanz_1_2G29960 and ATTanz_1_3G30260 and ATTanz_1_3G46540 and ATTanz_1_4G28350 and AtCg00070 and AtCg00080 and AtCg00220 and AtCg00270 and AtCg00300 and AtCg00550 and AtCg00560 and AtCg00570 and AtCg00580 and AtCg00690 and AtCg00700 | -
photosystem II | 2 H2O, water [chloroplast] + 4 H+, proton [chloroplast] + 4 Photon [chloroplast] + 2 Plastoquinone-9 [chloroplast] + 0.00847227 prot_G00024 [chloroplast] + 0.00585607 prot_G00137 [chloroplast] + 0.00852701 prot_G00232 [chloroplast] + 0.0043989 prot_G00284 [chloroplast] + 0.00411388 prot_G00503 [chloroplast] + 0.00354605 prot_G00579 [chloroplast] + 0.0105973 prot_G00800 [chloroplast] + 0.00334461 prot_G00816 [chloroplast] + 0.00721216 prot_G01079 [chloroplast] + 0.0118793 prot_G01575 [chloroplast] + 0.0033811 prot_G01684 [chloroplast] + 0.0266649 prot_G01698 [chloroplast] + 0.0170967 prot_G01717 [chloroplast] + 0.0144323 prot_P56761 [chloroplast] + 0.00342562 prot_P56779 [chloroplast] + 0.00150243 prot_P56781 [chloroplast] + 0.0025454 prot_P56782 [chloroplast] + 0.00239724 prot_P56790 [chloroplast] + 0.00163125 prot_P60129 [chloroplast] + 0.00139477 prot_P61839 [chloroplast] + 0.00161446 prot_P62095 [chloroplast] + 0.00152104 prot_P62100 [chloroplast] + 0.00138054 prot_P62109 [chloroplast] + 0.00172321 prot_P62113 [chloroplast] => O2, oxygen [chloroplast] + 4 H+, proton [thylakoidLumen] + 2 Plastoquinol-9 [chloroplast] | several | 1.10.3.9 | ATTanz_1_CG10110 and ATTanz_1_CG10540 and ATTanz_1_CG11150 and ATTanz_1_CG11570 and ATTanz_1_1G15490 and ATTanz_1_1G42390 and ATTanz_1_1G59910 and ATTanz_1_1G70640 and ATTanz_1_2G14190 and ATTanz_1_2G29960 and ATTanz_1_3G30260 and ATTanz_1_3G46540 and ATTanz_1_4G28350 and AtCg00070 and AtCg00080 and AtCg00220 and AtCg00270 and AtCg00300 and AtCg00550 and AtCg00560 and AtCg00570 and AtCg00580 and AtCg00690 and AtCg00700 | -
photosystem II | 2 H2O, water [chloroplast] + 4 H+, proton [chloroplast] + 4 Photon [chloroplast] + 2 Plastoquinone-9 [chloroplast] + 0.00847227 prot_G00024 [chloroplast] + 0.00585607 prot_G00137 [chloroplast] + 0.00852701 prot_G00232 [chloroplast] + 0.0043989 prot_G00284 [chloroplast] + 0.00411388 prot_G00503 [chloroplast] + 0.00354605 prot_G00579 [chloroplast] + 0.0105973 prot_G00800 [chloroplast] + 0.00334461 prot_G00816 [chloroplast] + 0.00721216 prot_G01079 [chloroplast] + 0.0106965 prot_G01588 [chloroplast] + 0.0170967 prot_G01673 [chloroplast] + 0.0266649 prot_G01696 [chloroplast] + 0.0033811 prot_G01740 [chloroplast] + 0.0144323 prot_P56761 [chloroplast] + 0.00342562 prot_P56779 [chloroplast] + 0.00150243 prot_P56781 [chloroplast] + 0.0025454 prot_P56782 [chloroplast] + 0.00239724 prot_P56790 [chloroplast] + 0.00163125 prot_P60129 [chloroplast] + 0.00139477 prot_P61839 [chloroplast] + 0.00161446 prot_P62095 [chloroplast] + 0.00152104 prot_P62100 [chloroplast] + 0.00138054 prot_P62109 [chloroplast] + 0.00172321 prot_P62113 [chloroplast] => O2, oxygen [chloroplast] + 4 H+, proton [thylakoidLumen] + 2 Plastoquinol-9 [chloroplast] | several | 1.10.3.9 | ATTanz_1_CG10360 and ATTanz_1_CG10590 and ATTanz_1_CG11160 and ATTanz_1_CG11250 and ATTanz_1_1G15490 and ATTanz_1_1G42390 and ATTanz_1_1G59910 and ATTanz_1_1G70640 and ATTanz_1_2G14190 and ATTanz_1_2G29960 and ATTanz_1_3G30260 and ATTanz_1_3G46540 and ATTanz_1_4G28350 and AtCg00070 and AtCg00080 and AtCg00220 and AtCg00270 and AtCg00300 and AtCg00550 and AtCg00560 and AtCg00570 and AtCg00580 and AtCg00690 and AtCg00700 | -

Subsystem: Lightreactions